AGORA 1.03 Aggregatibacter aphrophilus NJ8700: Cell wall biosynthesis
Organism: Aggregatibacter aphrophilus NJ8700
37 reactions and 22 genes.

reaction | equation | compartment | EC | gene rule | PMID
CDPEAS: R07384 | CMP + 2 H+ + Plasmenylethanolamine ⇌ 1-Alkenyl-2-acylglycerol + CDP-ethanolamine(1-) | cytosol | - | g.2675.peg.1307 | -
ETHAAL: Ethanolamine ammonia-lyase | Ethanolamine → acetaldehyde + Ammonium | cytosol | 4.3.1.7 | g.2675.peg.765 | -
G1PACT: glucosamine-1-phosphate N-acetyltransferase | Acetyl-CoA + D-Glucosamine 1-phosphate → N-Acetyl-D-glucosamine 1-phosphate + CoA + H+ | cytosol | 2.3.1.157, 2.3.1.4 | 634176.4.peg.1774 | -
GLNSP1: glutamine synthetase (uaaAgld) | ATP + Ammonium + Undecaprenyl-diphospho-N-acetylmuramoyl-(N-acetylglucosamine)-L-alanyl-D-glutamyl-L-lysyl-D-alanyl-D-alanine → ADP + H+ + phosphate + Undecaprenyl-diphospho-N-acetylmuramoyl-(N-acetylglucosamine)-L-alanyl-D-glutaminyl-L-lysyl-D-alanyl-D-alanine | cytosol | 6.3.1.2 | g.2675.peg.524 | -
HDG3PACT: Hexadecanoyl(palmitoyl)-glycerol-3-phosphate O-acyltransferase | Glycerol 3-phosphate + fa6coa,Iso-C16:0 CoA Isohexadecanoyl-CoA ⇌ 1-hexadecanoyl-sn-glycerol 3-phosphate + CoA | cytosol | - | g.2675.peg.381 or (g.2675.peg.110 and g.2675.peg.1350) | -
PGAMT: phosphoglucosamine mutase | D-Glucosamine 1-phosphate ⇌ D-Glucosamine 6-phosphate | cytosol | 5.4.2.10 | 634176.4.peg.1967 or 634176.4.peg.936 | -
SGAT: Stearoyl-glycerol-3-phosphate O-acyltransferase | Glycerol 3-phosphate + Stearoyl-CoA (n-C18:0CoA) → 1-octadecanoyl-sn-glycerol 3-phosphate + CoA | cytosol | - | g.2675.peg.381 or (g.2675.peg.110 and g.2675.peg.1350) | -
TDG3PACT: Tetradecanoyl-CoA(myristoyl)-glycerol-3-phosphate O-acyltransferase | Glycerol 3-phosphate + Tetradecanoyl-CoA (n-C14:0CoA) ⇌ 1-tetradecanoyl-sn-glycerol 3-phosphate + CoA | cytosol | - | g.2675.peg.381 or (g.2675.peg.1350 and g.2675.peg.110) | -
TDPDRE: DTDP-4-Dehydrorhamnose 3, 5-Epimerase | dTDP-4-dehydro-6-deoxy-alpha-D-glucose(2-) → dTDP-4-dehydro-6-deoxy-L-mannose(2-) | cytosol | 5.1.3.13 | unknown gene | -
TECA5S140: myristoyl-lipoteichoic acid synthesis (n=24), linked, N-acetylglucosamine substituted | Myristoyllipoteichoic acid (n=24), linked, unsubstituted + 24 UDP-N-acetyl-alpha-D-glucosamine(2-) ⇌ 24 H+ + Myristoyllipoteichoic acid (n=24), linked, N-acetyl-D-glucosamine + 24 UDP | cytosol | - | g.2675.peg.1701 | -
TECA5S160: palmitoyl-lipoteichoic acid synthesis (n=24), linked, N-acetylglucosamine substituted | Palmitoyllipoteichoic acid (n=24), linked, unsubstituted + 24 UDP-N-acetyl-alpha-D-glucosamine(2-) ⇌ 24 H+ + Palmitoyllipoteichoic acid (n=24), linked, N-acetyl-D-glucosamine + 24 UDP | cytosol | - | g.2675.peg.1701 | -
TECA5S180: stearoyl-lipoteichoic acid synthesis (n=24), linked, N-acetylglucosamine substituted | Stearoyllipoteichoic acid (n=24), linked, unsubstituted + 24 UDP-N-acetyl-alpha-D-glucosamine(2-) ⇌ 24 H+ + Stearoyllipoteichoic acid (n=24), linked, N-acetyl-D-glucosamine + 24 UDP | cytosol | - | g.2675.peg.1701 | -
TECA5SAI15: anteisopentadecanoyl-lipoteichoic acid synthesis (n=24), linked, N-acetylglucosamine substituted | Anteisopentadecanoyllipoteichoic acid (n=24), linked, unsubstituted + 24 UDP-N-acetyl-alpha-D-glucosamine(2-) ⇌ Anteisopentadecanoyllipoteichoic acid (n=24), linked, N-acetyl-D-glucosamine + 24 H+ + 24 UDP | cytosol | - | g.2675.peg.1701 | -
TECA5SAI17: anteisoheptadecanoyl-lipoteichoic acid synthesis (n=24), linked, N-acetylglucosamine substituted | Anteisoheptadecanoyllipoteichoic acid (n=24), linked, unsubstituted + 24 UDP-N-acetyl-alpha-D-glucosamine(2-) ⇌ Anteisoheptadecanoyllipoteichoic acid (n=24), linked, N-acetyl-D-glucosamine + 24 H+ + 24 UDP | cytosol | - | g.2675.peg.1701 | -
TECA5SI14: isotetradecanoyl-lipoteichoic acid synthesis (n=24), linked, N-acetylglucosamine substituted | Isotetradecanoyllipoteichoic acid (n=24), linked, unsubstituted + 24 UDP-N-acetyl-alpha-D-glucosamine(2-) ⇌ 24 H+ + Isotetradecanoyllipoteichoic acid (n=24), linked, N-acetyl-D-glucosamine + 24 UDP | cytosol | - | g.2675.peg.1701 | -
TECA5SI15: isopentadecanoyl-lipoteichoic acid synthesis (n=24), linked, N-acetylglucosamine substituted | Isopentadecanoyllipoteichoic acid (n=24), linked, unsubstituted + 24 UDP-N-acetyl-alpha-D-glucosamine(2-) ⇌ 24 H+ + Isopentadecanoyllipoteichoic acid (n=24), linked, N-acetyl-D-glucosamine + 24 UDP | cytosol | - | g.2675.peg.1701 | -
TECA5SI16: isohexadecanoyl-lipoteichoic acid synthesis (n=24), linked, N-acetylglucosamine substituted | Isohexadecanoyllipoteichoic acid (n=24), linked, unsubstituted + 24 UDP-N-acetyl-alpha-D-glucosamine(2-) ⇌ 24 H+ + Isohexadecanoyllipoteichoic acid (n=24), linked, N-acetyl-D-glucosamine + 24 UDP | cytosol | - | g.2675.peg.1701 | -
TECA5SI17: isoheptadecanoyl-lipoteichoic acid synthesis (n=24), linked, N-acetylglucosamine substituted | Isoheptadecanoyllipoteichoic acid (n=24), linked, unsubstituted + 24 UDP-N-acetyl-alpha-D-glucosamine(2-) ⇌ 24 H+ + Isoheptadecanoyllipoteichoic acid (n=24), linked, N-acetyl-D-glucosamine + 24 UDP | cytosol | - | g.2675.peg.1701 | -
TECAAE: Teichoic acid D-alanine substituted export | Peptidoglycan polymer (n-1 subunits) + Prenol-45n teichoic acid-alanine substituted ⇌ glycerol teichoic acid (n=45), linked, D-ala substituted + Undecaprenyl phosphate | cytosol | - | unknown gene and g.2675.peg.1783 | -
ACGAMT: UDP-N-acetylglucosamine:undecaprenylphosphate N-acetylglucosamine -1-phosphate transferase | UDP-N-acetyl-alpha-D-glucosamine(2-) + Undecaprenyl phosphate → UMP + Undecaprenyl diphospho N-acetyl-glucosamine | cytosol | - | g.2675.peg.1701 | -
PAPPT2: phospho-N-acetylmuramoyl-pentapeptide-transferase (gamma-glutamate) | UDP-N-acetylmuramoyl-L-alanyl-gamma-D-glutamyl-L-lysyl-D-alanyl-D-alanine + Undecaprenyl phosphate → Undecaprenyl-diphospho-N-acetylmuramoyl-L-alanyl-gamma-D-glutamyl-L-lysyl-D-alanyl-D-alanine + UMP | cytosol | 2.7.8.13 | g.2675.peg.1307 | -
UAGPT2: UDP-N-acetylglucosamine-N-acetylmuramyl-(pentapeptide)pyrophosphoryl-undecaprenol N-acetylglucosamine transferase | Undecaprenyl-diphospho-N-acetylmuramoyl-L-alanyl-gamma-D-glutamyl-L-lysyl-D-alanyl-D-alanine + UDP-N-acetyl-alpha-D-glucosamine(2-) → H+ + Undecaprenyl-diphospho-N-acetylmuramoyl-(N-acetylglucosamine)-L-alanyl-gamma-D-glutamyl-L-lysyl-D-alanyl-D-alanine + UDP | cytosol | 2.4.1.227 | g.2675.peg.1295 | -
GLNSP2: glutamine synthetase (uaaGgla) | ATP + Ammonium + Undecaprenyl-diphospho-N-acetylmuramoyl-(N-acetylglucosamine)-L-alanyl-gamma-D-glutamyl-L-lysyl-D-alanyl-D-alanine → ADP + H+ + phosphate + Undecaprenyl-diphospho-N-acetylmuramoyl-(N-acetylglucosamine)-L-alanyl-D-isoglutaminyl-L-lysyl-D-alanyl-D-alanine | cytosol | 6.3.1.2, 6.3.5.- | g.2675.peg.524 | -
PAPPT3: phospho-N-acetylmuramoyl-pentapeptide-transferase (meso-2,6-diaminopimelate) | Undecaprenyl phosphate + UDP-N-acetylmuramoyl-L-alanyl-D-glutamyl-meso-2,6-diaminopimeloyl-D-alanyl-D-alanine → Undecaprenyl-diphospho-N-acetylmuramoyl-L-alanyl-D-glutamyl-meso-2,6-diaminopimeloyl-D-alanyl-D-alanine + UMP | cytosol | 2.7.8.13 | g.2675.peg.1307 | -
UAGPT3: UDP-N-acetylglucosamine-N-acetylmuramyl-(pentapeptide)pyrophosphoryl-undecaprenol N-acetylglucosamine transferase | UDP-N-acetyl-alpha-D-glucosamine(2-) + Undecaprenyl-diphospho-N-acetylmuramoyl-L-alanyl-D-glutamyl-meso-2,6-diaminopimeloyl-D-alanyl-D-alanine → H+ + Undecaprenyl-diphospho-N-acetylmuramoyl-(N-acetylglucosamine)-L-ala-D-glu-meso-2,6-diaminopimeloyl-D-ala-D-ala + UDP | cytosol | 2.4.1.227 | g.2675.peg.1295 | -
GLNSP3: glutamine synthetase (uaagmda) | ATP + Ammonium + Undecaprenyl-diphospho-N-acetylmuramoyl-(N-acetylglucosamine)-L-ala-D-glu-meso-2,6-diaminopimeloyl-D-ala-D-ala → ADP + H+ + phosphate + Undecaprenyl-diphospho-N-acetylmuramoyl-(N-acetylglucosamine)-L-alanyl-D-glutaminyl-meso-2,6-diaminopimeloyl-D-alanyl-D-alanine | cytosol | 6.3.1.2 | g.2675.peg.524 | -
PEPGLY: Peptidoglycan subunit synthesis | Peptidoglycan polymer (n-1 subunits) + H+ + Undecaprenyl-diphospho-N-acetylmuramoyl-(N-acetylglucosamine)-L-ala-D-glu-meso-2,6-diaminopimeloyl-D-ala-D-ala → Peptidoglycan polymer (n subunits) + CO2 + Undecaprenyl diphosphate | cytosol | - | g.2675.peg.1780 or g.2675.peg.1818 or g.2675.peg.1130 or g.2675.peg.1804 | -
UDCPDP: undecaprenyl-diphosphatase | H2O + Undecaprenyl diphosphate → H+ + phosphate + Undecaprenyl phosphate | cytosol | - | unknown gene | -
TECAGE: Teichoic acid glucose substituted export | Peptidoglycan polymer (n-1 subunits) + Prenol-45n teichoic acid-glucose substituted ⇌ glycerol teichoic acid (n=45), linked, glucose substituted + Undecaprenyl phosphate | cytosol | - | g.2675.peg.1783 and unknown gene | -
TECAUE: Teichoic acid unsubstituted export | Peptidoglycan polymer (n-1 subunits) + Prenol-45n teichoic acid ⇌ glycerol teichoic acid (n=45), linked, unsubstituted + Undecaprenyl phosphate | cytosol | - | g.2675.peg.1783 and unknown gene | -
UAPGR: UDP-N-acetylenolpyruvoylglucosamine reductase | H+ + NADPH + UDP-N-acetyl-3-O-(1-carboxyvinyl)-D-glucosamine → NADP+ + UDP-N-acetylmuramate | cytosol | 1.3.1.98 | g.2675.peg.618 | -
UAMAS: UDP-N-acetylmuramoyl-L-alanine synthetase | L-alanine + ATP + UDP-N-acetylmuramate → ADP + H+ + phosphate + UDP-N-acetylmuramoyl-L-alanine | cytosol | 6.3.2.8 | g.2675.peg.1459 | -
UAMAGS: UDP-N-acetylmuramoyl-L-alanyl-D-glutamate synthetase | ATP + D-Glutamate + UDP-N-acetylmuramoyl-L-alanine → ADP + H+ + phosphate + UDP-N-acetylmuramoyl-L-alanyl-D-glutamate | cytosol | 6.3.2.9 | g.2675.peg.1553 | -
UAAGDS: UDP-N-acetylmuramoyl-L-alanyl-D-glutamyl-meso-2,6-diaminopimelate synthetase | meso-2,6-Diaminoheptanedioate + ATP + UDP-N-acetylmuramoyl-L-alanyl-D-glutamate → ADP + H+ + phosphate + UDP-N-acetylmuramoyl-L-alanyl-D-gamma-glutamyl-meso-2,6-diaminopimelate | cytosol | 6.3.2.13 | g.2675.peg.1188 | -
UGMDDS: UDP-N-acetylmuramoyl-L-alanyl-D-glutamyl-meso-2,6-diaminopimeloyl-D-alanyl-D-alanine synthetase | D-Alanyl-D-alanine + ATP + UDP-N-acetylmuramoyl-L-alanyl-D-gamma-glutamyl-meso-2,6-diaminopimelate → ADP + H+ + phosphate + UDP-N-acetylmuramoyl-L-alanyl-D-glutamyl-meso-2,6-diaminopimeloyl-D-alanyl-D-alanine | cytosol | 6.3.2.10 | unknown gene | -
UDCPDPS: Undecaprenyl diphosphate synthase | Farnesyl diphosphate + 8 Isopentenyl diphosphate → 8 Diphosphate + Undecaprenyl diphosphate | cytosol | 2.5.1, 2.5.1.31, 2.5.1. | g.2675.peg.307 | -
URFGTT | 2-Octaprenyl-6-methoxy-1,4-benzoquinone + S-Adenosyl-L-methionine → 2-Octaprenyl-3-methyl-6-methoxy-1,4-benzoquinone + S-Adenosyl-L-homocysteine + H+ | cytosol | 2.1.1.163, 2.1.1.201 | g.2675.peg.389 | -